# Riboflavin metabolism - Bradyrhizobium sp. BWC-3-1
KEGG pathway brah00740
Organism: Bradyrhizobium sp. BWC-3-1
Derived from the reference map by orthology, which does not show that the pathway is active here.
Only part of this genome's gene assignments is listed here.
Class: Metabolism > Metabolism of cofactors and vitamins

Reactions
- GTP => 2,5-Diamino-6-(5-phospho-D-ribosylamino)pyrimidin-4(3H)-one. GTP + 4 H2O <=> Formate + 2,5-Diamino-6-(5-phospho-D-ribosylamino)pyrimidin-4(3H)-one + 2 Orthophosphate (R00425, EC 3.5.4.25). Catalysed by 3,4-dihydroxy 2-butanone 4-phosphate synthase / GTP cyclohydrolase II: ribB (RX329_14345), ribB (RX329_33155).
- D-Ribulose 5-phosphate => L-3,4-Dihydroxybutan-2-one 4-phosphate. D-Ribulose 5-phosphate <=> L-3,4-Dihydroxybutan-2-one 4-phosphate + Formate (R07281, EC 4.1.99.12). Catalysed by 3,4-dihydroxy 2-butanone 4-phosphate synthase / GTP cyclohydrolase II: ribB.
- Reduced FMN => Dimethylbenzimidazole. Reduced FMN + Oxygen <=> Dimethylbenzimidazole + D-Erythrose 4-phosphate + H2O (R09083, EC 1.13.11.79). Catalysed by 5,6-dimethylbenzimidazole synthase: bluB (RX329_29020).
